Tyrosine metabolism in Enterococcus faecium CRL1879
Subsystem of AGORA2 Enterococcus faecium CRL1879, a genome-scale metabolic model of Enterococcus faecium CRL1879, version 2.01. It holds 5 reactions and 9 genes.

- L-dopa + H+ => CO2 + Dopamine in the cytosol. 3-Hydroxy-L-Tyrosine Carboxy-Lyase (EC 4.1.1.28), encoded by 1295527.3.114.peg or 1295527.3.183.peg.
- NAD+ + Prephenate => 3-(4-hydroxyphenyl)pyruvate + CO2 + NADH in the cytosol. prephenate dehydrogenase (EC 1.3.1.12), encoded by 1295527.3.1178_15.peg.
- 2-Oxoglutarate + L-tyrosine <=> 3-(4-hydroxyphenyl)pyruvate + L-glutamate in the cytosol. Tyrosine Transaminase (EC 2.6.1.1, 2.6.1.5, 2.6.1.57, 2.6.1.9), encoded by 1295527.3.1774_21.peg or 1295527.3.2794_18.peg or 1295527.3.302_21.peg or 1295527.3.754_21.peg or 1295527.3.964_21.peg.
- NADP+ + Prephenate => 3-(4-hydroxyphenyl)pyruvate + CO2 + NADPH in the cytosol. PrephenateNADP+ oxidoreductase(decarboxylating) (EC 1.3.1.13), encoded by I131_09230.
- H+ + L-tyrosine => CO2 + Tyramine in the cytosol. L-Tyrosine Carboxy-Lyase (EC 4.1.1.25, 4.1.1.28), encoded by 1295527.3.114.peg or 1295527.3.183.peg.

Genes: 1295527.3.114.peg, 1295527.3.183.peg, 1295527.3.1178_15.peg, I131_09230, 1295527.3.1774_21.peg, 1295527.3.2794_18.peg, 1295527.3.302_21.peg, 1295527.3.754_21.peg, 1295527.3.964_21.peg